One subsystem of Path2Models BMID000000141669, a genome-scale metabolic model of Geobacillus thermoglucosidasius (strain C56-YS93): 16 reactions and 17 genes.
The model assigns no subsystems; reactions are grouped by the KEGG pathway of their KEGG reaction, so a group may be only a fragment of its pathway. Arrows are two-way because the pipeline did not curate directions.

- H(+) + AMP + Holo-[carboxylase] <-> biotinyl-5'-AMP + Apo-[carboxylase] in the intracellular. Biotinyl-5'-AMP:apo-[carboxylase] ligase (AMP-forming) (EC 6.3.4.10, 6.3.4.11, 6.3.4.15, 6.3.4.9), encoded by Geoth_1491. KEGG R05145.
- H(+) + ATP + biotin <-> diphosphate(3-) + biotinyl-5'-AMP in the intracellular. biotin:CoA ligase (AMP-forming) (EC 6.2.1.11, 6.3.4.10, 6.3.4.11, 6.3.4.15, 6.3.4.9), encoded by Geoth_1491. KEGG R01074.
- diphosphate(3-) + AMP + pimeloyl-CoA(5-) <-> CoA + pimelate(2-) + ATP in the intracellular. 6-Carboxyhyxanoate:CoA ligase (AMP-forming) (EC 6.2.1.14), encoded by MetaCyc_GHH3_1584_MONOMER. KEGG R03209.
- 2 H(+) + dethiobiotin(1-) + 2 S-adenosyl-L-methionine + 2 e(-) + a sulfur acceptor <-> biotin + 2 5'-deoxyadenosine + 2 L-methionine zwitterion in the intracellular. dethiobiotin:sulfur sulfurtransferase (EC 2.8.1.6), encoded by Geoth_1748. KEGG R01078.
- 3 H(+) + dethiobiotin(1-) + ADP + phosphate <-> 7,8-diaminononanoate cation + CO(2) + ATP in the intracellular. 7,8-Diaminononanoate:carbon-dioxide cyclo-ligase (EC 6.3.3.3), encoded by Geoth_0551 or MetaCyc_GHH3_568_MONOMER. KEGG R03182.
- H(+) + L-alanine zwitterion + pimeloyl-CoA(5-) <-> 8-amino-7-oxononanoic acid zwitterion + CoA + CO(2) in the intracellular. 6-Carboxyhexanoyl-CoA:L-alanine C-carboxyhexanoyltransferase (decarboxylating) (EC 2.3.1.47), encoded by Geoth_1538 or MetaCyc_GHH3_1584_MONOMER. KEGG R03210.
- 8-amino-7-oxononanoic acid zwitterion + S-adenosyl-L-methionine <-> 7,8-diaminononanoate cation + S-adenosyl-4-methylthio-2-oxobutanoate in the intracellular. S-Adenosyl-L-methionine:8-amino-7-oxononanoate aminotransferase (EC 2.6.1.62), encoded by Geoth_0552 or MetaCyc_GHH3_569_MONOMER. KEGG R03231.
- 8-amino-7-oxononanoic acid zwitterion + CO(2) + holo-[acyl-carrier protein] <-> Pimelyl-[acyl-carrier protein] + L-alanine zwitterion in the intracellular. RXN-11484.c (EC 2.3.1.47), encoded by Geoth_1538. KEGG R10124.
- CO(2) + holo-[acyl-carrier protein] + 3-Ketopimeloyl-[acp] methyl ester <-> carboxyacetyl-[acyl-carrier protein] + Glutaryl-[acp] methyl ester in the intracellular. glutaryl-[acp]-methyl-ester:malonyl-[acyl-carrier protein] C-acyltransferase (decarboxylating) (EC 2.3.1.179, 2.3.1.41), encoded by Geoth_3060 or Geoth_3619. KEGG R10119.
- H(+) + NADPH + Enoylglutaryl-[acp] methyl ester <-> NADP(+) + Glutaryl-[acp] methyl ester in the intracellular. glutaryl-[acp]-methyl-ester:NADP+ oxidoreductase (EC 1.3.1.10), encoded by Geoth_3031. KEGG R10118.
- H(+) + NADPH + 3-Ketoglutaryl-[acp] methyl ester <-> NADP(+) + 3-Hydroxyglutaryl-[acp] methyl ester in the intracellular. 3-hydroxyglutaryl-[acp]-methyl-ester:NADP+ oxidoreductase (EC 1.1.1.100), encoded by Geoth_0885 or Geoth_1858 or Geoth_2630 or Geoth_2732 or Geoth_2894. KEGG R10116.
- H2O + Enoylglutaryl-[acp] methyl ester <-> 3-Hydroxyglutaryl-[acp] methyl ester in the intracellular. 3-hydroxyglutaryl-[acp]-methyl-ester hydro-lyase (EC 4.2.1.59), encoded by Geoth_3776. KEGG R10117.
- H(+) + NADPH + 3-Ketopimeloyl-[acp] methyl ester <-> NADP(+) + 3-Hydroxypimeloyl-[acp] methyl ester in the intracellular. 3-hydroxypimeloyl-[acp]-methyl-ester:NADP+ oxidoreductase (EC 1.1.1.100), encoded by Geoth_0885 or Geoth_1858 or Geoth_2630 or Geoth_2732 or Geoth_2894. KEGG R10120.
- H2O + Enoylpimeloyl-[acp] methyl ester <-> 3-Hydroxypimeloyl-[acp] methyl ester in the intracellular. 3-hydroxypimeloyl-[acp]-methyl-ester hydro-lyase (EC 4.2.1.59), encoded by Geoth_3776. KEGG R10121.
- H(+) + NADPH + Enoylpimeloyl-[acp] methyl ester <-> Pimelyl-[acyl-carrier protein] methyl ester + NADP(+) in the intracellular. pimelyl-[acyl-carrier protein]-methyl-ester:NADP+ oxidoreductase (EC 1.3.1.10), encoded by Geoth_3031. KEGG R10122.
- CO(2) + holo-[acyl-carrier protein] + 3-Ketoglutaryl-[acp] methyl ester <-> carboxyacetyl-[acyl-carrier protein] + Malonyl-[acp] methyl ester in the intracellular. malonyl-[acyl-carrier protein]-methyl-ester:malonyl-[acyl-carrier protein] C-acyltransferase (EC 2.3.1.179, 2.3.1.41), encoded by Geoth_3060 or Geoth_3619. KEGG R10115.

Subsystem: Biotin metabolism